Genome-scale model of Yarrowia lipolytica W29 (yhong075-sketch/iyali26_gem): Glutathione metabolism
Organism: Yarrowia lipolytica
11 reactions and 11 genes.

reaction | equation | compartment | EC | gene rule | PMID
R1932: 5-oxo-L-proline amidohydrolase (ATP-hydrolysing) | 2 H2O + ATP + 5-Oxoproline => Phosphate + L-Glutamate + ADP | cytoplasm | 3.5.2.9 | COBRAProtein964 [YALI1E03039g] | -
R320: gamma-glutamylcysteine synthetase | L-Glutamate + ATP + L-Cysteine => Ps hs 18 1 18 1 + Phosphate + ADP + Gamma-L-Glutamyl-L-cysteine | cytoplasm | 6.3.2.2 | COBRAProtein356 [YALI1E35520g] | -
R339: glutathione oxidoreductase | Ps hs 18 1 18 1 + Nicotinamide adenine dinucleotide phosphate - reduced + Glutaredoxin disulfide => Nicotinamide adenine dinucleotide phosphate + 2 S-(PGA1)-glutathione | cytoplasm | 1.8.1.7 | COBRAProtein372 [YALI1B17838g] or (COBRAProtein373 [YALI1C06951g] and COBRAProtein374 [YALI1E21406g]) | -
R317: g-glutamyltransferase | L-Alanine + S-(PGA1)-glutathione => 5-S-Cysteinylglycine Dopa + Gama-L-glutamyl-L-alanine | cytoplasm | 2.3.2.2 | COBRAProtein353 [YALI1C15945g] | -
R1937: glutathione gamma-glutamylaminopeptidase | H2O + S-(PGA1)-glutathione <=> L-Glutamate + 5-S-Cysteinylglycine Dopa | cytoplasm | 3.4.19.13 | COBRAProtein353 [YALI1C15945g] or COBRAProtein968 [YALI1C28621g] | -
R341: glutathione peridoxase | Hydrogen peroxide + 2 S-(PGA1)-glutathione <=> 2 H2O + Glutaredoxin disulfide | cytoplasm | 1.11.1.9 | COBRAProtein373 [YALI1C06951g] or COBRAProtein376 [YALI1E02906g] | -
R2201: glutathione gamma-glutamylaminopeptidase | H2O + S-(PGA1)-glutathione => L-Glutamate + Gly-Cys | cytoplasm | - | COBRAProtein353 [YALI1C15945g] or COBRAProtein968 [YALI1C28621g] | -
R2200: L-cysteinylglycine dipeptidase | H2O + Gly-Cys <=> Glycine + L-Cysteine | cytoplasm | - | COBRAProtein1043 [YALI1F23706g] | -
R343: glutathione synthetase | ATP + Glycine + Gamma-L-Glutamyl-L-cysteine => Ps hs 18 1 18 1 + Phosphate + ADP + S-(PGA1)-glutathione | cytoplasm | 6.3.2.3 | COBRAProtein377 [YALI1C25029g] | -
R340: glutathione oxidoreductase | Ps hs 18 1 18 1 + Nicotinamide adenine dinucleotide phosphate - reduced + Glutaredoxin disulfide => Nicotinamide adenine dinucleotide phosphate + 2 S-(PGA1)-glutathione | mitochondria | 1.8.1.7 | COBRAProtein374 [YALI1E21406g] and COBRAProtein375 [YALI1F28092g] | -
R342: glutathione peroxidase, mitochondria | Hydrogen peroxide + 2 S-(PGA1)-glutathione <=> 2 H2O + Glutaredoxin disulfide | mitochondria | 1.11.1.9 | COBRAProtein375 [YALI1F28092g] | -

Genes: COBRAProtein353, COBRAProtein356, COBRAProtein372, COBRAProtein373, COBRAProtein374, COBRAProtein375, COBRAProtein376, COBRAProtein377, COBRAProtein964, COBRAProtein968, COBRAProtein1043